AGORA2 Staphylococcus aureus subsp aureus IS 99: Peptide metabolism
Organism: Staphylococcus aureus subsp aureus IS 99
18 reactions and 3 genes.

- L-alanyl-L-aspartate + Water <-> L-alanine + L-aspartate in the cytosol. Hydrolysis of L-alanyl-L-aspartate (EC 3.4.11.23), encoded by IS99_RS10985 or IS99_RS14425 or IS99_RS08445.
- L-alanyl-L-glutamine + Water <-> L-alanine + L-glutamine in the cytosol. Hydrolysis of L-alanyl-L-glutamine (EC 3.4.11.23), encoded by IS99_RS10985 or IS99_RS14425 or IS99_RS08445.
- L-alanyl-L-glutamate + Water <-> L-alanine + L-glutamate in the cytosol. Hydrolysis of L-alanyl-L-glutamate (EC 3.4.11.23), encoded by IS99_RS10985 or IS99_RS14425 or IS99_RS08445.
- L-alanylglycine + Water <-> L-alanine + Glycine in the cytosol. Hydrolysis of L-alanylglycine (EC 3.4.11.23), encoded by IS99_RS10985 or IS99_RS14425 or IS99_RS08445.
- L-alanyl-L-histidine + Water <-> L-alanine + L-histidine in the cytosol. Hydrolysis of L-alanyl-L-histidine (EC 3.4.11.23), encoded by IS99_RS10985 or IS99_RS14425 or IS99_RS08445.
- L-alanyl-L-leucine + Water <-> L-alanine + L-leucine in the cytosol. Hydrolysis of L-alanyl-L-leucine (EC 3.4.11.23), encoded by IS99_RS10985 or IS99_RS14425 or IS99_RS08445.
- L-alanyl-L-threonine + Water <-> L-alanine + L-threonine in the cytosol. Hydrolysis of L-alanyl-L-threonine (EC 3.4.11.23), encoded by IS99_RS10985 or IS99_RS14425 or IS99_RS08445.
- Water + L-methionyl-L-alanine <-> L-alanine + L-methionine in the cytosol. Hydrolysis of L-methionyl-L-alanine (EC 3.4.11.23), encoded by IS99_RS10985 or IS99_RS14425 or IS99_RS08445.
- Glycyl-L-methionine + Water <-> Glycine + L-methionine in the cytosol. Hydrolysis of Glycyl-L-methionine (EC 3.4.11.23), encoded by IS99_RS10985 or IS99_RS14425 or IS99_RS08445.
- Glycyl-L-asparagine + Water <-> L-asparagine + Glycine in the cytosol. Hydrolysis of Glycyl-L-asparagine (EC 3.4.11.23), encoded by IS99_RS10985 or IS99_RS14425 or IS99_RS08445.
- Glycyl-L-aspartate + Water <-> L-aspartate + Glycine in the cytosol. Hydrolysis of Glycyl-L-aspartate (EC 3.4.11.23), encoded by IS99_RS10985 or IS99_RS14425 or IS99_RS08445.
- Glycyl-L-glutamine + Water <-> L-glutamine + Glycine in the cytosol. Hydrolysis of Glycyl-L-glutamine (EC 3.4.11.23), encoded by IS99_RS10985 or IS99_RS14425 or IS99_RS08445.
- Glycyl-L-glutamate + Water <-> L-glutamate + Glycine in the cytosol. Hydrolysis of Glycyl-L-glutamate (EC 3.4.11.23), encoded by IS99_RS10985 or IS99_RS14425 or IS99_RS08445.
- Glycylleucine + Water <-> Glycine + L-leucine in the cytosol. Hydrolysis of Glycylleucine (EC 3.4.11.2), encoded by IS99_RS10985 or IS99_RS14425 or IS99_RS08445.
- Glycylphenylalanine + Water <-> Glycine + L-phenylalanine in the cytosol. Hydrolysis of Glycylphenylalanine (EC 3.4.11.2), encoded by IS99_RS10985 or IS99_RS14425 or IS99_RS08445.
- Glycylproline + Water <-> Glycine + L-proline in the cytosol. Hydrolysis of Prolylglycine (EC 3.4.13.18), encoded by IS99_RS10985 or IS99_RS14425 or IS99_RS08445.
- Glycyl-L-tyrosine + Water <-> Glycine + L-tyrosine in the cytosol. Hydrolysis of Glycyl-L-tyrosine (EC 3.4.11.23), encoded by IS99_RS10985 or IS99_RS14425 or IS99_RS08445.
- Gly-Cys + Water -> L-cysteine + Glycine in the cytosol. Gly-Cys aminopeptidase, encoded by IS99_RS10985 or IS99_RS14425 or IS99_RS08445.

Genes: IS99_RS10985, IS99_RS14425, IS99_RS08445